One subsystem of Path2Models BMID000000140311, a genome-scale metabolic model of Methanothermus fervidus (strain ATCC 43054 / DSM 2088 / JCM 10308 / V24 S): 1 reaction and 1 gene.
The model assigns no subsystems; reactions are grouped by the KEGG pathway of their KEGG reaction, so a group may be only a fragment of its pathway. Arrows are two-way because the pipeline did not curate directions.

- H(+) + ATP + sulfate <=> diphosphate(3-) + adenosine 5'-phosphosulfate in the intracellular. ATP:sulfate adenylyltransferase (EC 2.7.7.4), encoded by MetaCyc_GC24_669_MONOMER.

Subsystem: Sulfur metabolism